SRR9206313.asm1 (Gibbons-Lab/2021_microbiome_course_data): Pyruvate metabolism
Organism: an organism or community that the file does not name
20 reactions and 25 genes.
The model file names no subsystems; reactions are grouped by the subsystem or pathway that their identifiers have in BiGG, VMH, KEGG or MetaCyc, so a group may be only a fragment of its pathway.

reaction | equation | compartment | EC | gene rule | PMID
AADb | Acetate + ATP ⇌ Acetyl-adenylate + Diphosphate | cytosol | - | k141_33_41 | -
AADa | Acetyl-adenylate + CoA ⇌ Acetyl-CoA + AMP | cytosol | - | k141_33_41 | -
ACALD: Acetaldehyde dehydrogenase (acetylating) | Acetaldehyde + CoA + NAD+ ⇌ Acetyl-CoA + H+ + NADH | cytosol | 1.2.1.10 | k141_33_28 | -
PTAr: Phosphotransacetylase | Acetyl-CoA + Phosphate ⇌ Acetyl phosphate + CoA | cytosol | 2.3.1.8 | k141_52_8 or k141_94_11 | -
ACKr: Acetate kinase | Acetate + ATP ⇌ Acetyl phosphate + ADP | cytosol | 2.7.2.1, 2.7.2.15 | k141_119_103 or k141_94_10 | -
SUCOAACTr: Succinyl-CoA:acetate CoA transferase | Acetate + Succinyl-CoA ⇌ Acetyl-CoA + Succinate | cytosol | 2.8.3.18 | k141_25_34 | -
ACLS_d: 2-alpha-Hydroxyethylthiamine diphosphate lipoamide | Hydroxy ethyl Thiamin diphosphate + Lipoamide ⇌ S-Acetyldihydrolipoamide + Thiamine diphosphate | cytosol | - | k141_32_30 | -
ACS: Acetyl-CoA synthetase | Acetate + ATP + CoA → Acetyl-CoA + AMP + Diphosphate | cytosol | 6.2.1.1 | k141_33_41 | -
ALR3: Aldose reductase (acetol) | Acetol cytosol + H+ + NADPH → (S)-Propane-1,2-diol + NADP+ | cytosol | - | k141_47_128 | -
LALDO: D-Lactaldehyde NAD+ oxidoreductase (glutathione-formylating) | Reduced glutathione + D-Lactaldehyde + NAD+ ⇌ H+ + (R)-S-Lactoylglutathione + NADH | cytosol | - | - | -
LacR: Lactate racemase | L-Lactate ⇌ D-Lactate | cytosol | 5.1.2.1 | - | -
LDH_D: D-lactate dehydrogenase | D-Lactate + NAD+ ⇌ H+ + NADH + Pyruvate | cytosol | 1.1.1.28 | k141_117_64 or k141_11_54 | -
PFL: Pyruvate formate lyase | CoA + Pyruvate → Acetyl-CoA + Formate | cytosol | 2.3.1.54 | k141_118_75 or k141_99_144 or (k141_118_74 and k141_118_75) or (k141_99_144 and k141_99_145) | -
PFOR: Pyruvate flavodoxin oxidoreductase | CoA + Flavodoxin (oxidized) - obsolete + H+ + Pyruvate → Acetyl-CoA + CO2 + Flavodoxin (reduced) - obsolete | cytosol | 1.2.7.-, 1.2.7.1 | (k141_22_9 and k141_23_31) or (k141_22_9 and k141_32_31) | -
PYROX_1: Pyruvate oxidase | H+ + O2 + Phosphate + Pyruvate → Acetyl phosphate + CO2 + Hydrogen peroxide | cytosol | - | k141_27_42 | -
NAabcO: Sodium transport out via ABC system | ATP [cytosol] + H2O [cytosol] + Sodium [cytosol] → ADP [cytosol] + H+ [cytosol] + Sodium [extracellular space] + Phosphate [cytosol] | several | 3.6.3.15, 3.6.3.7 | k141_96_382 or (k141_6_13 and k141_6_14) | -
OAADC: Oxaloacetate decarboxylase | H+ + Oxaloacetate → CO2 + Pyruvate | cytosol | 1.1.1.38, 1.1.1.40, 4.1.1.3 | k141_108_30 or k141_52_8 | -
OAADCS: Oxaloacetate decarboxylase sodium pump | H+ [cytosol] + 2 Sodium [cytosol] + Oxaloacetate [cytosol] → CO2 [cytosol] + 2 Sodium [periplasm] + Pyruvate [cytosol] | several | - | k141_108_30 and k141_80_24 | -
ALCD2ir: Alcohol dehydrogenase  reverse rxn  acetaldehyde   ethanol | Acetaldehyde + H+ + NADH ⇌ Ethanol + NAD+ | cytosol | 1.1.1.1, 1.1.1.71 | k141_107_4 or k141_33_28 | -
ALCD2x: Alcohol dehydrogenase (ethanol) | Ethanol + NAD+ ⇌ Acetaldehyde + H+ + NADH | cytosol | 1.1.1.1, 1.1.1.71 | k141_107_4 or k141_33_28 | -

Genes: k141_33_41, k141_33_28, k141_119_103, k141_94_10, k141_32_30, k141_107_4, k141_47_128, k141_117_64, k141_11_54, k141_96_382, k141_6_13, k141_6_14, k141_108_30, k141_52_8, k141_80_24, k141_118_75, k141_99_144, k141_118_74, k141_99_145, k141_22_9, k141_23_31, k141_32_31, k141_94_11, k141_27_42, k141_25_34